Vitamin B6 metabolism in an organism or community that the file does not name
Subsystem of bin36.mdl (vicru93/Community-scale-metabolic-modelling-in-AD), a genome-scale metabolic model of an organism or community that the file does not name. It holds 5 reactions and 8 genes.
The model file names no subsystems; reactions are grouped by the subsystem or pathway that their identifiers have in BiGG, VMH, KEGG or MetaCyc, so a group may be only a fragment of its pathway.

- 1-deoxy-D-xylulose5-phosphate + 3-Amino-2-oxopropyl phosphate -> 2 H2O + Phosphate + H+ + Pyridoxine phosphate in the cytosol. pyridoxine 5'-phosphate synthase (EC 2.6.99.2), encoded by bin36.fa_assembly.RAST.CDS.643_mRNA and bin36.fa_assembly.RAST.CDS.643.
- NAD + 4-(Phosphonooxy)-threonine <-> NADH + H+ + 2-Amino-3-oxo-4-phosphonooxybutyrate in the cytosol. NAD-dependent threonine 4-phosphate dehydrogenase (EC 1.1.1.262), encoded by bin36.fa_assembly.RAST.CDS.1999 and bin36.fa_assembly.RAST.CDS.1999_mRNA.
- H2O + 4-(Phosphonooxy)-threonine -> Phosphate + 4-Hydroxy-L-threonine in the cytosol. O-Phospho-4-hydroxy-L-threonine phospho-lyase (adding water) (EC 4.2.3.1), encoded by bin36.fa_assembly.RAST.CDS.1747 and bin36.fa_assembly.RAST.CDS.1747_mRNA.
- 2-Oxoglutarate + 4-(Phosphonooxy)-threonine <-> L-Glutamate + 2-Oxo-3-hydroxy-4-phosphobutanoate in the cytosol. O-Phospho-4-hydroxy-L-threonine:2-oxoglutarate aminotransferase (EC 2.6.1.52), encoded by bin36.fa_assembly.RAST.CDS.634_mRNA and bin36.fa_assembly.RAST.CDS.634.
- L-Glutamine + Glyceraldehyde3-phosphate + D-Ribulose5-phosphate -> 3 H2O + Phosphate + Pyridoxal phosphate + L-Glutamate + H+ in the cytosol. Pyridoxal 5-phosphate synthase, no gene assigned.

Genes: bin36.fa_assembly.RAST.CDS.643_mRNA, bin36.fa_assembly.RAST.CDS.643, bin36.fa_assembly.RAST.CDS.1999, bin36.fa_assembly.RAST.CDS.1999_mRNA, bin36.fa_assembly.RAST.CDS.1747, bin36.fa_assembly.RAST.CDS.1747_mRNA, bin36.fa_assembly.RAST.CDS.634_mRNA, bin36.fa_assembly.RAST.CDS.634